Arginine biosynthesis - Pseudoalteromonas sp. PS1M3
KEGG pathway psps00220
Organism: Pseudoalteromonas sp. PS1M3 (Prokaryotes > Bacteria > other Gammaproteobacteria > Pseudoalteromonas)
Projected from a reference pathway through KEGG orthologs, so not all of it need apply to this organism.
Only part of this genome's gene assignments is listed here.
Class: Metabolism > Amino acid metabolism

Ornithine biosynthesis, glutamate => ornithine (module M00028, complete in this genome)
1) L-Glutamate => N-Acetyl-L-glutamate. Acetyl-CoA + L-Glutamate <=> CoA + N-Acetyl-L-glutamate (R00259, EC 2.3.1.1). Catalysed by argininosuccinate lyase / amino-acid N-acetyltransferase: argH (PS1M3_06800).
2) N-Acetyl-L-glutamate => N-Acetyl-L-glutamate 5-phosphate. ATP + N-Acetyl-L-glutamate <=> ADP + N-Acetyl-L-glutamate 5-phosphate (R02649, EC 2.7.2.8). Catalysed by acetylglutamate kinase: argB (PS1M3_06770).
3) N-Acetyl-L-glutamate 5-phosphate => N-Acetyl-L-glutamate 5-semialdehyde. N-Acetyl-L-glutamate 5-semialdehyde + Orthophosphate + NADP+ <=> N-Acetyl-L-glutamate 5-phosphate + NADPH + H+ (R03443, EC 1.2.1.38). Catalysed by N-acetyl-gamma-glutamyl-phosphate reductase: argC (PS1M3_06760).
4) N-Acetyl-L-glutamate 5-semialdehyde => N-Acetylornithine. N-Acetylornithine + 2-Oxoglutarate <=> N-Acetyl-L-glutamate 5-semialdehyde + L-Glutamate (R02283, EC 2.6.1.11). Catalysed by acetylornithine/N-succinyldiaminopimelate aminotransferase: argD_1 (PS1M3_30210), argD_2 (PS1M3_37530).
5) N-Acetylornithine => L-Ornithine. N-Acetylornithine + H2O <=> Acetate + L-Ornithine (R00669, EC 3.5.1.16). Catalysed by acetylornithine deacetylase: argE (PS1M3_06750).

Arginine biosynthesis, ornithine => arginine (module M00844, complete in this genome)
1) Carbamoyl phosphate + L-Ornithine => L-Citrulline. Carbamoyl phosphate + L-Ornithine <=> Orthophosphate + L-Citrulline (R01398, EC 2.1.3.3). Catalysed by ornithine carbamoyltransferase: argF-1 (PS1M3_06780).
2) L-Citrulline + L-Aspartate => N-(L-Arginino)succinate. ATP + L-Citrulline + L-Aspartate <=> AMP + Diphosphate + N-(L-Arginino)succinate (R01954, EC 6.3.4.5). Catalysed by argininosuccinate synthase: argG (PS1M3_06790).
3) N-(L-Arginino)succinate => L-Arginine + Fumarate. N-(L-Arginino)succinate <=> Fumarate + L-Arginine (R01086, EC 4.3.2.1). Catalysed by argininosuccinate lyase / amino-acid N-acetyltransferase: argH.

Further reactions
* N-Acetyl-L-citrulline => L-Citrulline. N-Acetyl-L-citrulline + H2O <=> Acetate + L-Citrulline (R09107, EC 3.5.1.16). Catalysed by acetylornithine deacetylase: argE.
* L-Glutamine => Carbamoyl phosphate. 2 ATP + L-Glutamine + HCO3- + H2O <=> 2 ADP + Orthophosphate + L-Glutamate + Carbamoyl phosphate (R00575, EC 6.3.5.5). Catalysed by carbamoyl-phosphate synthase large subunit: carB (PS1M3_18450); carbamoyl-phosphate synthase small subunit: carA (PS1M3_18460).
* L-Glutamate <=> Ammonia. L-Glutamate + NAD+ + H2O <=> 2-Oxoglutarate + Ammonia + NADH + H+ (R00243, EC 1.4.1.2). Catalysed by glutamate dehydrogenase: gdh (PS1M3_16950).
* L-Glutamine => Ammonia. L-Glutamine + H2O <=> L-Glutamate + Ammonia (R00256, EC 3.5.1.2, 6.3.5.5). Catalysed by glutaminase: glsA (PS1M3_06320); carbamoyl-phosphate synthase large subunit: carB; carbamoyl-phosphate synthase small subunit: carA.
* 2-Oxoglutarate => L-Glutamate. L-Aspartate + 2-Oxoglutarate <=> Oxaloacetate + L-Glutamate (R00355, EC 2.6.1.1). Catalysed by aspartate aminotransferase: aspC (PS1M3_22190).

Modules complete in this genome
* Ornithine biosynthesis, glutamate => ornithine (M00028)
* Arginine biosynthesis, ornithine => arginine (M00844)
